One subsystem of AGORA2 Streptococcus pneumoniae SP6 BS73, a genome-scale metabolic model of Streptococcus pneumoniae SP6 BS73, version 2.01: 92 reactions and 3 genes.

reaction | equation | compartment | EC | gene rule | PMID
10-methyl-undecanoyl-ACPmalonyl-[acyl-carrier-protein] C-acyltransferase (decarboxylating) | 10-methyl-undecanoyl-ACP + H+ + Malonyl-[acyl-carrier protein] → 12-methyl-3-oxo-tridecanoyl-ACP + acyl carrier protein + CO2 | cytosol | 2.3.1.41 | CGSSP6BS73_RS15405 and CGSSP6BS73_RS15430 | -
12-methyl-3-oxo-tridecanoyl-ACPNADP+ oxidoreductase | 12-methyl-3-oxo-tridecanoyl-ACP + H+ + NADPH ⇌ 12-methyl-3-hydroxy-tridecanoyl-ACP + NADP+ | cytosol | 1.1.1.100 | CGSSP6BS73_RS15425 | -
12-methyl-tridecanoyl-ACPmalonyl-[acyl-carrier-protein] C-acyltransferase (decarboxylating) | 12-methyl-tridecanoyl-ACP + H+ + Malonyl-[acyl-carrier protein] → 14-methyl-3-oxo-pentadecanoyl-ACP + acyl carrier protein + CO2 | cytosol | 2.3.1.41 | CGSSP6BS73_RS15430 and CGSSP6BS73_RS15405 | -
14-methyl-3-oxo-pentadecanoyl-ACPNADP+ oxidoreductase | 14-methyl-3-oxo-pentadecanoyl-ACP + H+ + NADPH ⇌ 14-methyl-3-hydroxy-pentadecanoyl-ACP + NADP+ | cytosol | 1.1.1.100 | CGSSP6BS73_RS15425 | -
2-methylpropionyl-ACPmalonyl-[acyl-carrier-protein] C-acyltransferase (decarboxylating) | 2-methylpropionyl-ACP,isobutyryl-ACP + H+ + Malonyl-[acyl-carrier protein] → 4-methyl-3-oxo-pentanoyl-ACP + acyl carrier protein + CO2 | cytosol | 2.3.1.41 | CGSSP6BS73_RS15430 and CGSSP6BS73_RS15405 | -
4-methyl-3-oxo-pentanoyl-ACPNADP+ oxidoreductase | 4-methyl-3-oxo-pentanoyl-ACP + H+ + NADPH ⇌ 4-methyl-3-hydroxy-pentanoyl-ACP + NADP+ | cytosol | 1.1.1.100 | CGSSP6BS73_RS15425 | -
3-methylbutanoyl-ACPmalonyl-[acyl-carrier-protein] C-acyltransferase (decarboxylating) | 3-methylbutanoyl-ACP,isovaleryl-ACP + H+ + Malonyl-[acyl-carrier protein] → 5-methyl-3-oxo-hexanoyl-ACP + acyl carrier protein + CO2 | cytosol | 2.3.1.41 | CGSSP6BS73_RS15405 and CGSSP6BS73_RS15430 | -
5-methyl-3-oxo-hexanoyl-ACPNADP+ oxidoreductase | 5-methyl-3-oxo-hexanoyl-ACP + H+ + NADPH ⇌ 5-methyl-3-hydroxy-hexanoyl-ACP + NADP+ | cytosol | 1.1.1.100 | CGSSP6BS73_RS15425 | -
5-methyl-3-hydroxy-hexanoyl-ACP hydro-lyase | 5-methyl-3-hydroxy-hexanoyl-ACP → 5-methyl-trans-hex-2-enoyl-ACP + H2O | cytosol | 4.2.1.59 | - | -
5mthex2eACP[c][e]:nad[c]P+ oxidoreductase (A-specific) | 5-methyl-trans-hex-2-enoyl-ACP + H+ + NADPH → 5-methyl-hexanoyl-ACP + NADP+ | cytosol | 1.3.1.10 | - | -
5-methyl-hexanoyl-ACPmalonyl-[acyl-carrier-protein] C-acyltransferase (decarboxylating) | 5-methyl-hexanoyl-ACP + H+ + Malonyl-[acyl-carrier protein] → 7-methyl-3-oxo-octanoyl-ACP + acyl carrier protein + CO2 | cytosol | 2.3.1.41 | CGSSP6BS73_RS15405 and CGSSP6BS73_RS15430 | -
7-methyl-3-oxo-octanoyl-ACPNADP+ oxidoreductase | 7-methyl-3-oxo-octanoyl-ACP + H+ + NADPH ⇌ 7-methyl-3-hydroxy-octanoyl-ACP + NADP+ | cytosol | 1.1.1.100 | CGSSP6BS73_RS15425 | -
7-methyl-3-hydroxy-octanoyl-ACP hydro-lyase | 7-methyl-3-hydroxy-octanoyl-ACP → 7-methyl-trans-oct-2-enoyl-ACP + H2O | cytosol | 4.2.1.59 | - | -
7mtoct2eACP[c][e]:nad[c]P+ oxidoreductase (A-specific) | 7-methyl-trans-oct-2-enoyl-ACP + H+ + NADPH → 7-methyl-octanoyl-ACP + NADP+ | cytosol | 1.3.1.10 | - | -
7-methyl-octanoyl-ACPmalonyl-[acyl-carrier-protein] C-acyltransferase (decarboxylating) | 7-methyl-octanoyl-ACP + H+ + Malonyl-[acyl-carrier protein] → 9-methyl-3-oxo-decanoyl-ACP + acyl carrier protein + CO2 | cytosol | 2.3.1.41 | CGSSP6BS73_RS15405 and CGSSP6BS73_RS15430 | -
9-methyl-3-oxo-decanoyl-ACPNADP+ oxidoreductase | 9-methyl-3-oxo-decanoyl-ACP + H+ + NADPH ⇌ 9-methyl-3-hydroxy-decanoyl-ACP + NADP+ | cytosol | 1.1.1.100 | CGSSP6BS73_RS15425 | -
9-methyl-3-hydroxy-decanoyl-ACP hydro-lyase | 9-methyl-3-hydroxy-decanoyl-ACP → 9-methyl-trans-dec-2-enoyl-ACP + H2O | cytosol | 4.2.1.59 | - | -
9-methyl-trans-dec-2-enoyl-ACPNAD+ oxidoreductase (A-specific) | 9-methyl-trans-dec-2-enoyl-ACP + H+ + NADH → 9-methyl-decanoyl-ACP + NAD+ | cytosol | 1.3.1.9 | - | -
9-methyl-decanoyl-ACPmalonyl-[acyl-carrier-protein] C-acyltransferase (decarboxylating) | 9-methyl-decanoyl-ACP + H+ + Malonyl-[acyl-carrier protein] → 11-methyl-3-oxo-dodecanoyl-ACP + acyl carrier protein + CO2 | cytosol | 2.3.1.41 | CGSSP6BS73_RS15430 and CGSSP6BS73_RS15405 | -
11-methyl-3-oxo-dodecanoyl-ACPNADP+ oxidoreductase | 11-methyl-3-oxo-dodecanoyl-ACP + H+ + NADPH ⇌ 11-methyl-3-hydroxy-dodecanoyl-ACP + NADP+ | cytosol | 1.1.1.100 | CGSSP6BS73_RS15425 | -
11-methyl-3-hydroxy-dodecanoyl-ACP hydro-lyase | 11-methyl-3-hydroxy-dodecanoyl-ACP → 11-methyl-trans-dodec-2-enoyl-ACP + H2O | cytosol | 4.2.1.59 | - | -
11-methyl-trans-dodec-2-enoyl-ACPNAD+ oxidoreductase (A-specific) | 11-methyl-trans-dodec-2-enoyl-ACP + H+ + NADH → 11-methyl-dodecanoyl-ACP + NAD+ | cytosol | 1.3.1.9 | - | -
11-methyl-dodecanoyl-ACPmalonyl-[acyl-carrier-protein] C-acyltransferase (decarboxylating) | 11-methyl-dodecanoyl-ACP + H+ + Malonyl-[acyl-carrier protein] → 13-methyl-3-oxo-tetra-decanoyl-ACP + acyl carrier protein + CO2 | cytosol | 2.3.1.41 | CGSSP6BS73_RS15430 and CGSSP6BS73_RS15405 | -
13-methyl-3-oxo-tetra-decanoyl-ACPNADP+ oxidoreductase | 13-methyl-3-oxo-tetra-decanoyl-ACP + H+ + NADPH ⇌ 13-methyl-3-hydroxy-tetra-decanoyl-ACP + NADP+ | cytosol | 1.1.1.100 | CGSSP6BS73_RS15425 | -
13-methyl-3-hydroxy-tetra-decanoyl-ACP hydro-lyase | 13-methyl-3-hydroxy-tetra-decanoyl-ACP → 13-methyl-trans-tetra-dec-2-enoyl-ACP + H2O | cytosol | 4.2.1.59 | - | -
13-methyl-trans-tetra-dec-2-enoyl-ACPNAD+ oxidoreductase (A-specific) | 13-methyl-trans-tetra-dec-2-enoyl-ACP + H+ + NADH → 13-methyl-tetra-decanoyl-ACP + NAD+ | cytosol | 1.3.1.9 | - | -
13-methyl-tetra-decanoyl-ACPmalonyl-[acyl-carrier-protein] C-acyltransferase (decarboxylating) | 13-methyl-tetra-decanoyl-ACP + H+ + Malonyl-[acyl-carrier protein] → 15-methyl-3-oxo-hexa-decanoyl-ACP + acyl carrier protein + CO2 | cytosol | 2.3.1.41 | CGSSP6BS73_RS15405 and CGSSP6BS73_RS15430 | -
15-methyl-3-oxo-hexa-decanoyl-ACPNADP+ oxidoreductase | 15-methyl-3-oxo-hexa-decanoyl-ACP + H+ + NADPH ⇌ 15-methyl-3-hydroxy-hexa-decanoyl-ACP + NADP+ | cytosol | 1.1.1.100 | CGSSP6BS73_RS15425 | -
15-methyl-3-hydroxy-hexa-decanoyl-ACP hydro-lyase | 15-methyl-3-hydroxy-hexa-decanoyl-ACP → 15-methyl-trans-hexa-dec-2-enoyl-ACP + H2O | cytosol | 4.2.1.59 | - | -
15mtpalm2eACP[c][e]:nad[c]P+ oxidoreductase (A-specific) | 15-methyl-trans-hexa-dec-2-enoyl-ACP + H+ + NADPH → 15-methyl-hexa-decanoyl-ACP + NADP+ | cytosol | 1.3.1.10 | - | -
4-methyl-3-oxo-hexanoyl-ACPmalonyl-[acyl-carrier-protein] C-acyltransferase (decarboxylating) | 2-methylbutanoyl-ACP,2-methylbutyryl-ACP + H+ + Malonyl-[acyl-carrier protein] → 4-methyl-3-oxo-hexanoyl-ACP + acyl carrier protein + CO2 | cytosol | 2.3.1.41 | CGSSP6BS73_RS15405 and CGSSP6BS73_RS15430 | -
4-methyl-3-oxo-hexanoyl-ACPNADP+ oxidoreductase | 4-methyl-3-oxo-hexanoyl-ACP + H+ + NADPH ⇌ 4-methyl-3-hydroxy-hexanoyl-ACP + NADP+ | cytosol | 1.1.1.100 | CGSSP6BS73_RS15425 | -
4-methyl-3-hydroxy-hexanoyl-ACP hydro-lyase | 4-methyl-3-hydroxy-hexanoyl-ACP → 4-methyl-trans-hex-2-enoyl-ACP + H2O | cytosol | 4.2.1.59 | - | -
4mthex2eACP[c][e]:nad[c]P+ oxidoreductase (A-specific) | 4-methyl-trans-hex-2-enoyl-ACP + H+ + NADPH → 4-methyl-hexanoyl-ACP + NADP+ | cytosol | 1.3.1.10 | - | -
4-methyl-hexanoyl-ACPmalonyl-[acyl-carrier-protein] C-acyltransferase (decarboxylating) | 4-methyl-hexanoyl-ACP + H+ + Malonyl-[acyl-carrier protein] → 6-methyl-3-oxo-octanoyl-ACP + acyl carrier protein + CO2 | cytosol | 2.3.1.41 | CGSSP6BS73_RS15405 and CGSSP6BS73_RS15430 | -
6-methyl-3-oxo-octanoyl-ACPNADP+ oxidoreductase | 6-methyl-3-oxo-octanoyl-ACP + H+ + NADPH ⇌ 6-methyl-3-hydroxy-octanoyl-ACP + NADP+ | cytosol | 1.1.1.100 | CGSSP6BS73_RS15425 | -
6-methyl-3-hydroxy-octanoyl-ACP hydro-lyase | 6-methyl-3-hydroxy-octanoyl-ACP → 6-methyl-trans-oct-2-enoyl-ACP + H2O | cytosol | 4.2.1.59 | - | -
6-methyl-trans-oct-2-enoyl-ACPNAD+ oxidoreductase (A-specific) | 6-methyl-trans-oct-2-enoyl-ACP + H+ + NADH → 6-methyl-octanoyl-ACP + NAD+ | cytosol | 1.3.1.9 | - | -
6-methyl-octanoyl-ACPmalonyl-[acyl-carrier-protein] C-acyltransferase (decarboxylating) | 6-methyl-octanoyl-ACP + H+ + Malonyl-[acyl-carrier protein] → 8-methyl-3-oxo-decanoyl-ACP + acyl carrier protein + CO2 | cytosol | 2.3.1.41 | CGSSP6BS73_RS15405 and CGSSP6BS73_RS15430 | -
8-methyl-3-oxo-decanoyl-ACPNADP+ oxidoreductase | 8-methyl-3-oxo-decanoyl-ACP + H+ + NADPH ⇌ 8-methyl-3-hydroxy-decanoyl-ACP + NADP+ | cytosol | 1.1.1.100 | CGSSP6BS73_RS15425 | -
8-methyl-3-hydroxy-decanoyl-ACP hydro-lyase | 8-methyl-3-hydroxy-decanoyl-ACP → 8-methyl-trans-dec-2-enoyl-ACP + H2O | cytosol | 4.2.1.59 | - | -
8-methyl-trans-dec-2-enoyl-ACPNAD+ oxidoreductase (A-specific) | 8-methyl-trans-dec-2-enoyl-ACP + H+ + NADH → 8-methyl-decanoyl-ACP + NAD+ | cytosol | 1.3.1.9 | - | -
8-methyl-decanoyl-ACPmalonyl-[acyl-carrier-protein] C-acyltransferase (decarboxylating) | 8-methyl-decanoyl-ACP + H+ + Malonyl-[acyl-carrier protein] → 10-methyl-3-oxo-dodecanoyl-ACP + acyl carrier protein + CO2 | cytosol | 2.3.1.41 | CGSSP6BS73_RS15430 and CGSSP6BS73_RS15405 | -
10-methyl-3-oxo-dodecanoyl-ACPNADP+ oxidoreductase | 10-methyl-3-oxo-dodecanoyl-ACP + H+ + NADPH ⇌ 10-methyl-3-hydroxy-dodecanoyl-ACP + NADP+ | cytosol | 1.1.1.100 | CGSSP6BS73_RS15425 | -
10-methyl-3-hydroxy-dodecanoyl-ACP hydro-lyase | 10-methyl-3-hydroxy-dodecanoyl-ACP → 10-methyl-trans-dodec-2-enoyl-ACP + H2O | cytosol | 4.2.1.59 | - | -
10mtddec2eACP[c][e]:nad[c]P+ oxidoreductase (A-specific) | 10-methyl-trans-dodec-2-enoyl-ACP + H+ + NADPH → 10-methyl-dodecanoyl-ACP + NADP+ | cytosol | 1.3.1.10 | - | -
10-methyl-dodecanoyl-ACPmalonyl-[acyl-carrier-protein] C-acyltransferase (decarboxylating) | 10-methyl-dodecanoyl-ACP + H+ + Malonyl-[acyl-carrier protein] → 12-methyl-3-oxo-tetra-decanoyl-ACP + acyl carrier protein + CO2 | cytosol | 2.3.1.41 | CGSSP6BS73_RS15405 and CGSSP6BS73_RS15430 | -
12-methyl-3-oxo-tetra-decanoyl-ACPNADP+ oxidoreductase | 12-methyl-3-oxo-tetra-decanoyl-ACP + H+ + NADPH ⇌ 12-methyl-3-hydroxy-tetra-decanoyl-ACP + NADP+ | cytosol | 1.1.1.100 | CGSSP6BS73_RS15425 | -
12-methyl-3-hydroxy-tetra-decanoyl-ACP hydro-lyase | 12-methyl-3-hydroxy-tetra-decanoyl-ACP → 12-methyl-trans-tetra-dec-2-enoyl-ACP + H2O | cytosol | 4.2.1.59 | - | -
12-methyl-trans-tetra-dec-2-enoyl-ACPNAD+ oxidoreductase (A-specific) | 12-methyl-trans-tetra-dec-2-enoyl-ACP + H+ + NADH → 12-methyl-tetra-decanoyl-ACP + NAD+ | cytosol | 1.3.1.9 | - | -
12-methyl-tetra-decanoyl-ACPmalonyl-[acyl-carrier-protein] C-acyltransferase (decarboxylating) | 12-methyl-tetra-decanoyl-ACP + H+ + Malonyl-[acyl-carrier protein] → 14-methyl-3-oxo-hexa-decanoyl-ACP + acyl carrier protein + CO2 | cytosol | 2.3.1.41 | CGSSP6BS73_RS15405 and CGSSP6BS73_RS15430 | -
14-methyl-3-oxo-hexa-decanoyl-ACPNADP+ oxidoreductase | 14-methyl-3-oxo-hexa-decanoyl-ACP + H+ + NADPH ⇌ 14-methyl-3-hydroxy-hexa-decanoyl-ACP + NADP+ | cytosol | 1.1.1.100 | CGSSP6BS73_RS15425 | -
14-methyl-3-hydroxy-hexa-decanoyl-ACP hydro-lyase | 14-methyl-3-hydroxy-hexa-decanoyl-ACP → 14-methyl-trans-hexa-dec-2-enoyl-ACP + H2O | cytosol | 4.2.1.59 | - | -
14mtpalm2eACP[c][e]:nad[c]P+ oxidoreductase (A-specific) | 14-methyl-trans-hexa-dec-2-enoyl-ACP + H+ + NADPH → 14-methyl-hexa-decanoyl-ACP + NADP+ | cytosol | 1.3.1.10 | - | -
4-methyl-pentanoyl-ACPmalonyl-[acyl-carrier-protein] C-acyltransferase (decarboxylating) | 4-methyl-pentanoyl-ACP + H+ + Malonyl-[acyl-carrier protein] → 6-methyl-3-oxo-heptanoyl-ACP + acyl carrier protein + CO2 | cytosol | 2.3.1.41 | CGSSP6BS73_RS15430 and CGSSP6BS73_RS15405 | -
6-methyl-3-oxo-heptanoyl-ACPNADP+ oxidoreductase | 6-methyl-3-oxo-heptanoyl-ACP + H+ + NADPH ⇌ 6-methyl-3-hydroxy-heptanoyl-ACP + NADP+ | cytosol | 1.1.1.100 | CGSSP6BS73_RS15425 | -
6-methyl-heptanoyl-ACPmalonyl-[acyl-carrier-protein] C-acyltransferase (decarboxylating) | 6-methyl-heptanoyl-ACP + H+ + Malonyl-[acyl-carrier protein] → 8-methyl-3-oxo-nonanoyl-ACP + acyl carrier protein + CO2 | cytosol | 2.3.1.41 | CGSSP6BS73_RS15430 and CGSSP6BS73_RS15405 | -
8-methyl-3-oxo-nonanoyl-ACPNADP+ oxidoreductase | 8-methyl-3-oxo-nonanoyl-ACP + H+ + NADPH ⇌ 8-methyl-3-hydroxy-nonanoyl-ACP + NADP+ | cytosol | 1.1.1.100 | CGSSP6BS73_RS15425 | -
8-methyl-nonanoyl-ACPmalonyl-[acyl-carrier-protein] C-acyltransferase (decarboxylating) | 8-methyl-nonanoyl-ACP + H+ + Malonyl-[acyl-carrier protein] → 10-methyl-3-oxo-undecanoyl-ACP + acyl carrier protein + CO2 | cytosol | 2.3.1.41 | CGSSP6BS73_RS15430 and CGSSP6BS73_RS15405 | -
10-methyl-3-oxo-undecanoyl-ACPNADP+ oxidoreductase | 10-methyl-3-oxo-undecanoyl-ACP + H+ + NADPH ⇌ 10-methyl-3-hydroxy-undecanoyl-ACP + NADP+ | cytosol | 1.1.1.100 | CGSSP6BS73_RS15425 | -
beta-ketoacyl-ACP synthase | Acetyl-ACP + H+ + Malonyl-[acyl-carrier protein] → acyl carrier protein + Acetoacetyl-ACP + CO2 | cytosol | 2.3.1.41 | CGSSP6BS73_RS15405 and CGSSP6BS73_RS15430 | -
3-oxoacyl-[acyl-carrier-protein] reductase (n-C4:0) | Acetoacetyl-ACP + H+ + NADPH ⇌ (3R)-3-Hydroxyacyl-[acyl-carrier protein] + NADP+ | cytosol | 1.1.1.100 | CGSSP6BS73_RS15425 | -
3-hydroxyacyl-[acyl-carrier-protein] dehydratase (n-C4:0) | (3R)-3-Hydroxyacyl-[acyl-carrier protein] → But-2-enoyl-[acyl-carrier protein] + H2O | cytosol | 4.2.1.59 | - | -
enoyl-[acyl-carrier-protein] reductase (NADH) (n-C4:0) | But-2-enoyl-[acyl-carrier protein] + H+ + NADH → Butyryl-ACP (n-C4:0ACP) + NAD+ | cytosol | 1.3.1.9 | - | -
3-oxoacyl-[acyl-carrier-protein] synthase (n-C6:0) | Butyryl-ACP (n-C4:0ACP) + H+ + Malonyl-[acyl-carrier protein] → 3-Oxohexanoyl-[acyl-carrier protein] + acyl carrier protein + CO2 | cytosol | 2.3.1.41 | CGSSP6BS73_RS15405 and CGSSP6BS73_RS15430 | -
3-oxoacyl-[acyl-carrier-protein] reductase (n-C6:0) | 3-Oxohexanoyl-[acyl-carrier protein] + H+ + NADPH ⇌ (R)-3-Hydroxyhexanoyl-[acyl-carrier protein] + NADP+ | cytosol | 1.1.1.100 | CGSSP6BS73_RS15425 | -
3-hydroxyacyl-[acyl-carrier-protein] dehydratase (n-C6:0) | (R)-3-Hydroxyhexanoyl-[acyl-carrier protein] → H2O + trans-Hex-2-enoyl-[acyl-carrier protein] | cytosol | 4.2.1.59 | - | -
enoyl-[acyl-carrier-protein] reductase (NADH) (n-C6:0) | H+ + NADH + trans-Hex-2-enoyl-[acyl-carrier protein] → Hexanoyl-ACP (n-C6:0ACP) + NAD+ | cytosol | 1.3.1.9 | - | -
3-oxoacyl-[acyl-carrier-protein] synthase (n-C8:0) | H+ + Hexanoyl-ACP (n-C6:0ACP) + Malonyl-[acyl-carrier protein] → 3-Oxooctanoyl-[acyl-carrier protein] + acyl carrier protein + CO2 | cytosol | 2.3.1.41 | CGSSP6BS73_RS15405 and CGSSP6BS73_RS15430 | -
3-oxoacyl-[acyl-carrier-protein] reductase (n-C8:0) | 3-Oxooctanoyl-[acyl-carrier protein] + H+ + NADPH ⇌ (R)-3-Hydroxyoctanoyl-[acyl-carrier protein] + NADP+ | cytosol | 1.1.1.100 | CGSSP6BS73_RS15425 | -
3-hydroxyacyl-[acyl-carrier-protein] dehydratase (n-C8:0) | (R)-3-Hydroxyoctanoyl-[acyl-carrier protein] → H2O + trans-Oct-2-enoyl-[acyl-carrier protein] | cytosol | 4.2.1.59 | - | -
enoyl-[acyl-carrier-protein] reductase (NADH) (n-C8:0) | H+ + NADH + trans-Oct-2-enoyl-[acyl-carrier protein] → NAD+ + Octanoyl-ACP (n-C8:0ACP) | cytosol | 1.3.1.9 | - | -
3-oxoacyl-[acyl-carrier-protein] synthase (n-C10:0) | H+ + Malonyl-[acyl-carrier protein] + Octanoyl-ACP (n-C8:0ACP) → 3-Oxodecanoyl-[acyl-carrier protein] + acyl carrier protein + CO2 | cytosol | 2.3.1.41 | CGSSP6BS73_RS15405 and CGSSP6BS73_RS15430 | -
3-oxoacyl-[acyl-carrier-protein] reductase (n-C10:0) | 3-Oxodecanoyl-[acyl-carrier protein] + H+ + NADPH ⇌ (R)-3-Hydroxydecanoyl-[acyl-carrier protein] + NADP+ | cytosol | 1.1.1.100 | CGSSP6BS73_RS15425 | -
3-hydroxyacyl-[acyl-carrier-protein] dehydratase (n-C10:0) | (R)-3-Hydroxydecanoyl-[acyl-carrier protein] → H2O + trans-Dec-2-enoyl-[acyl-carrier protein] | cytosol | 4.2.1.59 | - | -
enoyl-[acyl-carrier-protein] reductase (NADH) (n-C10:0) | H+ + NADH + trans-Dec-2-enoyl-[acyl-carrier protein] → Decanoyl-ACP (n-C10:0ACP) + NAD+ | cytosol | 1.3.1.9 | - | -
3-oxoacyl-[acyl-carrier-protein] synthase (n-C12:0) | Decanoyl-ACP (n-C10:0ACP) + H+ + Malonyl-[acyl-carrier protein] → 3-Oxododecanoyl-[acyl-carrier protein] + acyl carrier protein + CO2 | cytosol | 2.3.1.41 | CGSSP6BS73_RS15430 and CGSSP6BS73_RS15405 | -
3-oxoacyl-[acyl-carrier-protein] reductase (n-C12:0) | 3-Oxododecanoyl-[acyl-carrier protein] + H+ + NADPH ⇌ (R)-3-Hydroxydodecanoyl-[acyl-carrier protein] + NADP+ | cytosol | 1.1.1.100 | CGSSP6BS73_RS15425 | -
3-hydroxyacyl-[acyl-carrier-protein] dehydratase (n-C12:0) | (R)-3-Hydroxydodecanoyl-[acyl-carrier protein] → H2O + trans-Dodec-2-enoyl-[acyl-carrier protein] | cytosol | 4.2.1.59 | - | -
enoyl-[acyl-carrier-protein] reductase (NADH) (n-C12:0) | H+ + NADH + trans-Dodec-2-enoyl-[acyl-carrier protein] → Dodecanoyl-ACP (n-C12:0ACP) + NAD+ | cytosol | 1.3.1.9 | - | -
3-oxoacyl-[acyl-carrier-protein] synthase (n-C14:0) | Dodecanoyl-ACP (n-C12:0ACP) + H+ + Malonyl-[acyl-carrier protein] → 3-Oxotetradecanoyl-[acyl-carrier protein] + acyl carrier protein + CO2 | cytosol | 2.3.1.41 | CGSSP6BS73_RS15405 and CGSSP6BS73_RS15430 | -
3-oxoacyl-[acyl-carrier-protein] reductase (n-C14:0) | 3-Oxotetradecanoyl-[acyl-carrier protein] + H+ + NADPH ⇌ (R)-3-Hydroxytetradecanoyl-[acyl-carrier protein] + NADP+ | cytosol | 1.1.1.100 | CGSSP6BS73_RS15425 | -
3-hydroxyacyl-[acyl-carrier-protein] dehydratase (n-C14:0) | (R)-3-Hydroxytetradecanoyl-[acyl-carrier protein] → H2O + trans-Tetradec-2-enoyl-[acyl-carrier protein] | cytosol | 4.2.1.59 | - | -
enoyl-[acyl-carrier-protein] reductase (NADH) (n-C14:0) | H+ + NADH + trans-Tetradec-2-enoyl-[acyl-carrier protein] → Myristoyl-ACP (n-C14:0ACP) + NAD+ | cytosol | 1.3.1.9 | - | -
3-oxoacyl-[acyl-carrier-protein] synthase (n-C16:0) | H+ + Malonyl-[acyl-carrier protein] + Myristoyl-ACP (n-C14:0ACP) → 3-Oxohexadecanoyl-[acyl-carrier protein] + acyl carrier protein + CO2 | cytosol | 2.3.1.41 | CGSSP6BS73_RS15430 and CGSSP6BS73_RS15405 | -
3-oxoacyl-[acyl-carrier-protein] reductase (n-C16:0) | 3-Oxohexadecanoyl-[acyl-carrier protein] + H+ + NADPH ⇌ R-3-hydroxypalmitoyl-[acyl-carrier protein] + NADP+ | cytosol | 1.1.1.100 | CGSSP6BS73_RS15425 | -
3-hydroxyacyl-[acyl-carrier-protein] dehydratase (n-C16:0) | R-3-hydroxypalmitoyl-[acyl-carrier protein] → H2O + trans-Hexadec-2-enoyl-[acyl-carrier protein] | cytosol | 4.2.1.59 | - | -
enoyl-[acyl-carrier-protein] reductase (NADH) (n-C16:0) | H+ + NADH + trans-Hexadec-2-enoyl-[acyl-carrier protein] → NAD+ + Palmitoyl-ACP (n-C16:0ACP) | cytosol | 1.3.1.9 | - | -
3-oxoacyl-[acyl-carrier-protein] synthase (n-C18:0) | H+ + Malonyl-[acyl-carrier protein] + Palmitoyl-ACP (n-C16:0ACP) → 3-Oxooctadecanoyl-[acyl-carrier protein] + acyl carrier protein + CO2 | cytosol | 2.3.1.41 | CGSSP6BS73_RS15430 and CGSSP6BS73_RS15405 | -
3-oxoacyl-[acyl-carrier-protein] reductase (n-C18:0) | 3-Oxooctadecanoyl-[acyl-carrier protein] + H+ + NADPH ⇌ (R)-3-Hydroxyoctadecanoyl-[acyl-carrier protein] + NADP+ | cytosol | 1.1.1.100 | CGSSP6BS73_RS15425 | -
3-hydroxyacyl-[acyl-carrier-protein] dehydratase (n-C18:0) | (R)-3-Hydroxyoctadecanoyl-[acyl-carrier protein] → H2O + trans-octadec-2-enoyl-[acyl-carrier protein] | cytosol | 4.2.1.59 | - | -
enoyl-[acyl-carrier-protein] reductase (NADH) (n-C18:0) | H+ + NADH + trans-octadec-2-enoyl-[acyl-carrier protein] → NAD+ + Octadecanoyl-ACP (n-C18:0ACP) | cytosol | 1.3.1.9 | - | -

Genes: CGSSP6BS73_RS15425, CGSSP6BS73_RS15405, CGSSP6BS73_RS15430

Subsystem: Fatty acid synthesis